Transport in an organism or community that the file does not name
Subsystem of glucose_pkpd_v09 (matthiaskoenig/sbmlutils), a genome-scale metabolic model of an organism or community that the file does not name. It holds 161 reactions.
The model file names no subsystems; reactions are grouped by the subsystem or pathway that their identifiers have in BiGG, VMH, KEGG or MetaCyc, so a group may be only a fragment of its pathway.

1. clearance glucose (kidney) (reclearance_glc)
   glucose (kidney) [kidney] => glucose (urine) [urine]

2. inflow adipose glucose (Flow_ar_ad_glc)
   glucose (arterial blood) [arterial blood] => glucose (adipose) [adipose]

3. outflow adipose glucose (Flow_ad_ve_glc)
   glucose (adipose) [adipose] => glucose (venous blood) [venous blood]

4. inflow lung glucose (Flow_ve_lu_glc)
   glucose (venous blood) [venous blood] => glucose (lung) [lung]

5. outflow lung glucose (Flow_lu_ar_glc)
   glucose (lung) [lung] => glucose (arterial blood) [arterial blood]

6. inflow brain glucose (Flow_ar_br_glc)
   glucose (arterial blood) [arterial blood] => glucose (brain) [br blood]

7. outflow brain glucose (Flow_br_ve_glc)
   glucose (brain) [br blood] => glucose (venous blood) [venous blood]

8. inflow gut glucose (Flow_ar_gu_glc)
   glucose (arterial blood) [arterial blood] => glucose (gut) [gut]

9. outflow gut glucose (Flow_gu_li_glc)
   glucose (gut) [gut] => glucose (liver) [li blood]

10. outflow liver glucose (Flow_li_ve_glc)
   glucose (liver) [li blood] => glucose (venous blood) [venous blood]

11. inflow heart glucose (Flow_ar_he_glc)
   glucose (arterial blood) [arterial blood] => glucose (heart) [heart]

12. outflow heart glucose (Flow_he_ve_glc)
   glucose (heart) [heart] => glucose (venous blood) [venous blood]

13. inflow kidney glucose (Flow_ar_ki_glc)
   glucose (arterial blood) [arterial blood] => glucose (kidney) [kidney]

14. outflow kidney glucose (Flow_ki_ve_glc)
   glucose (kidney) [kidney] => glucose (venous blood) [venous blood]

15. inflow liver glucose (Flow_ar_li_glc)
   glucose (arterial blood) [arterial blood] => glucose (liver) [li blood]

16. inflow muscle glucose (Flow_ar_mu_glc)
   glucose (arterial blood) [arterial blood] => glucose (muscle) [muscle]

17. outflow muscle glucose (Flow_mu_ve_glc)
   glucose (muscle) [muscle] => glucose (venous blood) [venous blood]

18. inflow pancreas glucose (Flow_ar_pa_glc)
   glucose (arterial blood) [arterial blood] => glucose (pancreas) [pancreas]

19. outflow pancreas glucose (Flow_pa_li_glc)
   glucose (pancreas) [pancreas] => glucose (liver) [li blood]

20. inflow spleen glucose (Flow_ar_sp_glc)
   glucose (arterial blood) [arterial blood] => glucose (spleen) [spleen]

21. outflow spleen glucose (Flow_sp_li_glc)
   glucose (spleen) [spleen] => glucose (liver) [li blood]

22. inflow rest glucose (Flow_ar_re_glc)
   glucose (arterial blood) [arterial blood] => glucose (rest) [rest of body]

23. outflow rest glucose (Flow_re_ve_glc)
   glucose (rest) [rest of body] => glucose (venous blood) [venous blood]

24. clearance lactate (kidney) (reclearance_lac)
   lactate (kidney) [kidney] => lactate (urine) [urine]

25. inflow adipose lactate (Flow_ar_ad_lac)
   lactate (arterial blood) [arterial blood] => lactate (adipose) [adipose]

26. outflow adipose lactate (Flow_ad_ve_lac)
   lactate (adipose) [adipose] => lactate (venous blood) [venous blood]

27. inflow lung lactate (Flow_ve_lu_lac)
   lactate (venous blood) [venous blood] => lactate (lung) [lung]

28. outflow lung lactate (Flow_lu_ar_lac)
   lactate (lung) [lung] => lactate (arterial blood) [arterial blood]

29. inflow brain lactate (Flow_ar_br_lac)
   lactate (arterial blood) [arterial blood] => lactate (brain) [br blood]

30. outflow brain lactate (Flow_br_ve_lac)
   lactate (brain) [br blood] => lactate (venous blood) [venous blood]

31. inflow gut lactate (Flow_ar_gu_lac)
   lactate (arterial blood) [arterial blood] => lactate (gut) [gut]

32. outflow gut lactate (Flow_gu_li_lac)
   lactate (gut) [gut] => lactate (liver) [li blood]

33. outflow liver lactate (Flow_li_ve_lac)
   lactate (liver) [li blood] => lactate (venous blood) [venous blood]

34. inflow heart lactate (Flow_ar_he_lac)
   lactate (arterial blood) [arterial blood] => lactate (heart) [heart]

35. outflow heart lactate (Flow_he_ve_lac)
   lactate (heart) [heart] => lactate (venous blood) [venous blood]

36. inflow kidney lactate (Flow_ar_ki_lac)
   lactate (arterial blood) [arterial blood] => lactate (kidney) [kidney]

37. outflow kidney lactate (Flow_ki_ve_lac)
   lactate (kidney) [kidney] => lactate (venous blood) [venous blood]

38. inflow liver lactate (Flow_ar_li_lac)
   lactate (arterial blood) [arterial blood] => lactate (liver) [li blood]

39. inflow muscle lactate (Flow_ar_mu_lac)
   lactate (arterial blood) [arterial blood] => lactate (muscle) [muscle]

40. outflow muscle lactate (Flow_mu_ve_lac)
   lactate (muscle) [muscle] => lactate (venous blood) [venous blood]

41. inflow pancreas lactate (Flow_ar_pa_lac)
   lactate (arterial blood) [arterial blood] => lactate (pancreas) [pancreas]

42. outflow pancreas lactate (Flow_pa_li_lac)
   lactate (pancreas) [pancreas] => lactate (liver) [li blood]

43. inflow spleen lactate (Flow_ar_sp_lac)
   lactate (arterial blood) [arterial blood] => lactate (spleen) [spleen]

44. outflow spleen lactate (Flow_sp_li_lac)
   lactate (spleen) [spleen] => lactate (liver) [li blood]

45. inflow rest lactate (Flow_ar_re_lac)
   lactate (arterial blood) [arterial blood] => lactate (rest) [rest of body]

46. outflow rest lactate (Flow_re_ve_lac)
   lactate (rest) [rest of body] => lactate (venous blood) [venous blood]

47. clearance ala (kidney) (reclearance_ala)
   ala (kidney) [kidney] => ala (urine) [urine]

48. inflow adipose ala (Flow_ar_ad_ala)
   ala (arterial blood) [arterial blood] => ala (adipose) [adipose]

49. outflow adipose ala (Flow_ad_ve_ala)
   ala (adipose) [adipose] => ala (venous blood) [venous blood]

50. inflow lung ala (Flow_ve_lu_ala)
   ala (venous blood) [venous blood] => ala (lung) [lung]

51. outflow lung ala (Flow_lu_ar_ala)
   ala (lung) [lung] => ala (arterial blood) [arterial blood]

52. inflow brain ala (Flow_ar_br_ala)
   ala (arterial blood) [arterial blood] => ala (brain) [br blood]

53. outflow brain ala (Flow_br_ve_ala)
   ala (brain) [br blood] => ala (venous blood) [venous blood]

54. inflow gut ala (Flow_ar_gu_ala)
   ala (arterial blood) [arterial blood] => ala (gut) [gut]

55. outflow gut ala (Flow_gu_li_ala)
   ala (gut) [gut] => ala (liver) [li blood]

56. outflow liver ala (Flow_li_ve_ala)
   ala (liver) [li blood] => ala (venous blood) [venous blood]

57. inflow heart ala (Flow_ar_he_ala)
   ala (arterial blood) [arterial blood] => ala (heart) [heart]

58. outflow heart ala (Flow_he_ve_ala)
   ala (heart) [heart] => ala (venous blood) [venous blood]

59. inflow kidney ala (Flow_ar_ki_ala)
   ala (arterial blood) [arterial blood] => ala (kidney) [kidney]

60. outflow kidney ala (Flow_ki_ve_ala)
   ala (kidney) [kidney] => ala (venous blood) [venous blood]

61. inflow liver ala (Flow_ar_li_ala)
   ala (arterial blood) [arterial blood] => ala (liver) [li blood]

62. inflow muscle ala (Flow_ar_mu_ala)
   ala (arterial blood) [arterial blood] => ala (muscle) [muscle]

63. outflow muscle ala (Flow_mu_ve_ala)
   ala (muscle) [muscle] => ala (venous blood) [venous blood]

64. inflow pancreas ala (Flow_ar_pa_ala)
   ala (arterial blood) [arterial blood] => ala (pancreas) [pancreas]

65. outflow pancreas ala (Flow_pa_li_ala)
   ala (pancreas) [pancreas] => ala (liver) [li blood]

66. inflow spleen ala (Flow_ar_sp_ala)
   ala (arterial blood) [arterial blood] => ala (spleen) [spleen]

67. outflow spleen ala (Flow_sp_li_ala)
   ala (spleen) [spleen] => ala (liver) [li blood]

68. inflow rest ala (Flow_ar_re_ala)
   ala (arterial blood) [arterial blood] => ala (rest) [rest of body]

69. outflow rest ala (Flow_re_ve_ala)
   ala (rest) [rest of body] => ala (venous blood) [venous blood]

70. clearance FFA (kidney) (reclearance_ffa)
   FFA (kidney) [kidney] => FFA (urine) [urine]

71. inflow adipose FFA (Flow_ar_ad_ffa)
   FFA (arterial blood) [arterial blood] => FFA (adipose) [adipose]

72. outflow adipose FFA (Flow_ad_ve_ffa)
   FFA (adipose) [adipose] => FFA (venous blood) [venous blood]

73. inflow lung FFA (Flow_ve_lu_ffa)
   FFA (venous blood) [venous blood] => FFA (lung) [lung]

74. outflow lung FFA (Flow_lu_ar_ffa)
   FFA (lung) [lung] => FFA (arterial blood) [arterial blood]

75. inflow brain FFA (Flow_ar_br_ffa)
   FFA (arterial blood) [arterial blood] => FFA (brain) [br blood]

76. outflow brain FFA (Flow_br_ve_ffa)
   FFA (brain) [br blood] => FFA (venous blood) [venous blood]

77. inflow gut FFA (Flow_ar_gu_ffa)
   FFA (arterial blood) [arterial blood] => FFA (gut) [gut]

78. outflow gut FFA (Flow_gu_li_ffa)
   FFA (gut) [gut] => FFA (liver) [li blood]

79. outflow liver FFA (Flow_li_ve_ffa)
   FFA (liver) [li blood] => FFA (venous blood) [venous blood]

80. inflow heart FFA (Flow_ar_he_ffa)
   FFA (arterial blood) [arterial blood] => FFA (heart) [heart]

81. outflow heart FFA (Flow_he_ve_ffa)
   FFA (heart) [heart] => FFA (venous blood) [venous blood]

82. inflow kidney FFA (Flow_ar_ki_ffa)
   FFA (arterial blood) [arterial blood] => FFA (kidney) [kidney]

83. outflow kidney FFA (Flow_ki_ve_ffa)
   FFA (kidney) [kidney] => FFA (venous blood) [venous blood]

84. inflow liver FFA (Flow_ar_li_ffa)
   FFA (arterial blood) [arterial blood] => FFA (liver) [li blood]

85. inflow muscle FFA (Flow_ar_mu_ffa)
   FFA (arterial blood) [arterial blood] => FFA (muscle) [muscle]

86. outflow muscle FFA (Flow_mu_ve_ffa)
   FFA (muscle) [muscle] => FFA (venous blood) [venous blood]

87. inflow pancreas FFA (Flow_ar_pa_ffa)
   FFA (arterial blood) [arterial blood] => FFA (pancreas) [pancreas]

88. outflow pancreas FFA (Flow_pa_li_ffa)
   FFA (pancreas) [pancreas] => FFA (liver) [li blood]

89. inflow spleen FFA (Flow_ar_sp_ffa)
   FFA (arterial blood) [arterial blood] => FFA (spleen) [spleen]

90. outflow spleen FFA (Flow_sp_li_ffa)
   FFA (spleen) [spleen] => FFA (liver) [li blood]

91. inflow rest FFA (Flow_ar_re_ffa)
   FFA (arterial blood) [arterial blood] => FFA (rest) [rest of body]

92. outflow rest FFA (Flow_re_ve_ffa)
   FFA (rest) [rest of body] => FFA (venous blood) [venous blood]

93. clearance insulin (kidney) (reclearance_ins)
   insulin (kidney) [kidney] => insulin (urine) [urine]

94. inflow adipose insulin (Flow_ar_ad_ins)
   insulin (arterial blood) [arterial blood] => insulin (adipose) [adipose]

95. outflow adipose insulin (Flow_ad_ve_ins)
   insulin (adipose) [adipose] => insulin (venous blood) [venous blood]

96. inflow lung insulin (Flow_ve_lu_ins)
   insulin (venous blood) [venous blood] => insulin (lung) [lung]

97. outflow lung insulin (Flow_lu_ar_ins)
   insulin (lung) [lung] => insulin (arterial blood) [arterial blood]

98. inflow brain insulin (Flow_ar_br_ins)
   insulin (arterial blood) [arterial blood] => insulin (brain) [br blood]

99. outflow brain insulin (Flow_br_ve_ins)
   insulin (brain) [br blood] => insulin (venous blood) [venous blood]

100. inflow gut insulin (Flow_ar_gu_ins)
   insulin (arterial blood) [arterial blood] => insulin (gut) [gut]

101. outflow gut insulin (Flow_gu_li_ins)
   insulin (gut) [gut] => insulin (liver) [li blood]

102. outflow liver insulin (Flow_li_ve_ins)
   insulin (liver) [li blood] => insulin (venous blood) [venous blood]

103. inflow heart insulin (Flow_ar_he_ins)
   insulin (arterial blood) [arterial blood] => insulin (heart) [heart]

104. outflow heart insulin (Flow_he_ve_ins)
   insulin (heart) [heart] => insulin (venous blood) [venous blood]

105. inflow kidney insulin (Flow_ar_ki_ins)
   insulin (arterial blood) [arterial blood] => insulin (kidney) [kidney]

106. outflow kidney insulin (Flow_ki_ve_ins)
   insulin (kidney) [kidney] => insulin (venous blood) [venous blood]

107. inflow liver insulin (Flow_ar_li_ins)
   insulin (arterial blood) [arterial blood] => insulin (liver) [li blood]

108. inflow muscle insulin (Flow_ar_mu_ins)
   insulin (arterial blood) [arterial blood] => insulin (muscle) [muscle]

109. outflow muscle insulin (Flow_mu_ve_ins)
   insulin (muscle) [muscle] => insulin (venous blood) [venous blood]

110. inflow pancreas insulin (Flow_ar_pa_ins)
   insulin (arterial blood) [arterial blood] => insulin (pancreas) [pancreas]

111. outflow pancreas insulin (Flow_pa_li_ins)
   insulin (pancreas) [pancreas] => insulin (liver) [li blood]

112. inflow spleen insulin (Flow_ar_sp_ins)
   insulin (arterial blood) [arterial blood] => insulin (spleen) [spleen]

113. outflow spleen insulin (Flow_sp_li_ins)
   insulin (spleen) [spleen] => insulin (liver) [li blood]

114. inflow rest insulin (Flow_ar_re_ins)
   insulin (arterial blood) [arterial blood] => insulin (rest) [rest of body]

115. outflow rest insulin (Flow_re_ve_ins)
   insulin (rest) [rest of body] => insulin (venous blood) [venous blood]

116. clearance glucagon (kidney) (reclearance_glu)
   glucagon (kidney) [kidney] => glucagon (urine) [urine]

117. inflow adipose glucagon (Flow_ar_ad_glu)
   glucagon (arterial blood) [arterial blood] => glucagon (adipose) [adipose]

118. outflow adipose glucagon (Flow_ad_ve_glu)
   glucagon (adipose) [adipose] => glucagon (venous blood) [venous blood]

119. inflow lung glucagon (Flow_ve_lu_glu)
   glucagon (venous blood) [venous blood] => glucagon (lung) [lung]

120. outflow lung glucagon (Flow_lu_ar_glu)
   glucagon (lung) [lung] => glucagon (arterial blood) [arterial blood]

121. inflow brain glucagon (Flow_ar_br_glu)
   glucagon (arterial blood) [arterial blood] => glucagon (brain) [br blood]

122. outflow brain glucagon (Flow_br_ve_glu)
   glucagon (brain) [br blood] => glucagon (venous blood) [venous blood]

123. inflow gut glucagon (Flow_ar_gu_glu)
   glucagon (arterial blood) [arterial blood] => glucagon (gut) [gut]

124. outflow gut glucagon (Flow_gu_li_glu)
   glucagon (gut) [gut] => glucagon (liver) [li blood]

125. outflow liver glucagon (Flow_li_ve_glu)
   glucagon (liver) [li blood] => glucagon (venous blood) [venous blood]

126. inflow heart glucagon (Flow_ar_he_glu)
   glucagon (arterial blood) [arterial blood] => glucagon (heart) [heart]

127. outflow heart glucagon (Flow_he_ve_glu)
   glucagon (heart) [heart] => glucagon (venous blood) [venous blood]

128. inflow kidney glucagon (Flow_ar_ki_glu)
   glucagon (arterial blood) [arterial blood] => glucagon (kidney) [kidney]

129. outflow kidney glucagon (Flow_ki_ve_glu)
   glucagon (kidney) [kidney] => glucagon (venous blood) [venous blood]

130. inflow liver glucagon (Flow_ar_li_glu)
   glucagon (arterial blood) [arterial blood] => glucagon (liver) [li blood]

131. inflow muscle glucagon (Flow_ar_mu_glu)
   glucagon (arterial blood) [arterial blood] => glucagon (muscle) [muscle]

132. outflow muscle glucagon (Flow_mu_ve_glu)
   glucagon (muscle) [muscle] => glucagon (venous blood) [venous blood]

133. inflow pancreas glucagon (Flow_ar_pa_glu)
   glucagon (arterial blood) [arterial blood] => glucagon (pancreas) [pancreas]

134. outflow pancreas glucagon (Flow_pa_li_glu)
   glucagon (pancreas) [pancreas] => glucagon (liver) [li blood]

135. inflow spleen glucagon (Flow_ar_sp_glu)
   glucagon (arterial blood) [arterial blood] => glucagon (spleen) [spleen]

136. outflow spleen glucagon (Flow_sp_li_glu)
   glucagon (spleen) [spleen] => glucagon (liver) [li blood]

137. inflow rest glucagon (Flow_ar_re_glu)
   glucagon (arterial blood) [arterial blood] => glucagon (rest) [rest of body]

138. outflow rest glucagon (Flow_re_ve_glu)
   glucagon (rest) [rest of body] => glucagon (venous blood) [venous blood]

139. clearance epinephrine (kidney) (reclearance_epi)
   epinephrine (kidney) [kidney] => epinephrine (urine) [urine]

140. inflow adipose epinephrine (Flow_ar_ad_epi)
   epinephrine (arterial blood) [arterial blood] => epinephrine (adipose) [adipose]

141. outflow adipose epinephrine (Flow_ad_ve_epi)
   epinephrine (adipose) [adipose] => epinephrine (venous blood) [venous blood]

142. inflow lung epinephrine (Flow_ve_lu_epi)
   epinephrine (venous blood) [venous blood] => epinephrine (lung) [lung]

143. outflow lung epinephrine (Flow_lu_ar_epi)
   epinephrine (lung) [lung] => epinephrine (arterial blood) [arterial blood]

144. inflow brain epinephrine (Flow_ar_br_epi)
   epinephrine (arterial blood) [arterial blood] => epinephrine (brain) [br blood]

145. outflow brain epinephrine (Flow_br_ve_epi)
   epinephrine (brain) [br blood] => epinephrine (venous blood) [venous blood]

146. inflow gut epinephrine (Flow_ar_gu_epi)
   epinephrine (arterial blood) [arterial blood] => epinephrine (gut) [gut]

147. outflow gut epinephrine (Flow_gu_li_epi)
   epinephrine (gut) [gut] => epinephrine (liver) [li blood]

148. outflow liver epinephrine (Flow_li_ve_epi)
   epinephrine (liver) [li blood] => epinephrine (venous blood) [venous blood]

149. inflow heart epinephrine (Flow_ar_he_epi)
   epinephrine (arterial blood) [arterial blood] => epinephrine (heart) [heart]

150. outflow heart epinephrine (Flow_he_ve_epi)
   epinephrine (heart) [heart] => epinephrine (venous blood) [venous blood]

151. inflow kidney epinephrine (Flow_ar_ki_epi)
   epinephrine (arterial blood) [arterial blood] => epinephrine (kidney) [kidney]

152. outflow kidney epinephrine (Flow_ki_ve_epi)
   epinephrine (kidney) [kidney] => epinephrine (venous blood) [venous blood]

153. inflow liver epinephrine (Flow_ar_li_epi)
   epinephrine (arterial blood) [arterial blood] => epinephrine (liver) [li blood]

154. inflow muscle epinephrine (Flow_ar_mu_epi)
   epinephrine (arterial blood) [arterial blood] => epinephrine (muscle) [muscle]

155. outflow muscle epinephrine (Flow_mu_ve_epi)
   epinephrine (muscle) [muscle] => epinephrine (venous blood) [venous blood]

156. inflow pancreas epinephrine (Flow_ar_pa_epi)
   epinephrine (arterial blood) [arterial blood] => epinephrine (pancreas) [pancreas]

157. outflow pancreas epinephrine (Flow_pa_li_epi)
   epinephrine (pancreas) [pancreas] => epinephrine (liver) [li blood]

158. inflow spleen epinephrine (Flow_ar_sp_epi)
   epinephrine (arterial blood) [arterial blood] => epinephrine (spleen) [spleen]

159. outflow spleen epinephrine (Flow_sp_li_epi)
   epinephrine (spleen) [spleen] => epinephrine (liver) [li blood]

160. inflow rest epinephrine (Flow_ar_re_epi)
   epinephrine (arterial blood) [arterial blood] => epinephrine (rest) [rest of body]

161. outflow rest epinephrine (Flow_re_ve_epi)
   epinephrine (rest) [rest of body] => epinephrine (venous blood) [venous blood]